One subsystem of EMBL GEMs Bacteroides stercoris ATCC 43183, a genome-scale metabolic model of Bacteroides stercoris ATCC 43183: 6 reactions and 5 genes.
The model file names no subsystems; reactions are grouped by the subsystem or pathway that their identifiers have in BiGG, VMH, KEGG or MetaCyc, so a group may be only a fragment of its pathway.

reaction | equation | compartment | EC | gene rule | PMID
L-alanine dehydrogenase | L-Alanine + H2O + NAD+ → H+ + NADH + Ammonium + Pyruvate | cytosol | 1.4.1.1 | ald [WP_005653333_1] | -
Carboxyspermidine dehydrogenase | L-Aspartate 4-semialdehyde + H+ + NADPH + Putrescine → H2O + NADP+ + Carboxyspermidine | cytosol | 1.5.1.43 | BACSTE_RS00920 [WP_005652003_1] | -
Carboxynorspermidine decarboxylase | H+ + Carboxyspermidine → CO2 + Spermidine | cytosol | 4.1.1.96 | nspC [WP_005653800_1] | -
LL-diaminopimelate aminotransferase | LL-2,6-Diaminoheptanedioate + 2-Oxoglutarate → L-Glutamate + H+ + H2O + 2,3,4,5-Tetrahydrodipicolinate | cytosol | 2.6.1.83 | BACSTE_RS12480 [WP_005656736_1] | -
Phenylacetate-CoA ligase (hydroxyphenylacetate) | ATP + CoA + 4-Hydroxyphenylacetate → AMP + Diphosphate + 4 Hydroxyphenylacetyl CoA C29H42N7O18P3S | cytosol | 6.2.1.- | BACSTE_RS05350 [WP_005653864_1] | -
Phenylacetate-CoA ligase (indoleacetate) | ATP + CoA + Indole 3 acetate → AMP + Diphosphate + S-2-(indol-3-yl)acetyl-CoA | cytosol | - | BACSTE_RS05350 [WP_005653864_1] | -

Subsystem: Amino Acid Metabolism